Streptococcus_pyogenes_M1_GAS_SEED_model (yw595/SEED), a genome-scale metabolic model of Streptococcus pyogenes M1 GAS: subsystems with one or two reactions
The model file names no subsystems; reactions are grouped by the subsystem or pathway that their identifiers have in BiGG, VMH, KEGG or MetaCyc, so a group may be only a fragment of its pathway.

1. myo-Inositol 4-phosphate phosphahydrolase, EC 3.1.3.25
   H2O + Inositol 4-phosphate → Phosphate + H+ + L-Inositol  (cytosol)
   Genes: peg.958
2. 1D-myo-Inositol 3-phosphate phosphahydrolase, EC 3.1.3.25
   H2O + Inositol 3-phosphate → Phosphate + H+ + L-Inositol  (cytosol)
   Genes: peg.958
Subsystem: Inositol catabolism

1. Undecaprenyl-diphosphate phosphohydrolase, EC 3.6.1.27
   H2O + Bactoprenyl diphosphate → Phosphate + H+ + Undecaprenylphosphate  (cytosol)
   Genes: peg.208
Subsystem: Teichoic and lipoteichoic acids biosynthesis

1. L-serine ammonia-lyase, EC 4.3.1.15
   L-Serine → NH3 + Pyruvate  (cytosol)
   Genes: peg.1674 and peg.1675
Subsystem: Pyruvate Alanine Serine Interconversions

1. L-Valine:2-oxoglutarate aminotransferase, EC 2.6.1.6
   2-Oxoglutarate + L-Valine ⇌ L-Glutamate + 3-Methyl-2-oxobutanoate  (cytosol)
   Genes: peg.683
2. L-Alanine racemase, EC 5.1.1.1
   L-Alanine ⇌ D-Alanine  (cytosol)
   Genes: peg.1388
Subsystem: Alanine biosynthesis

1. D-Fructose 1-phosphate D-glyceraldehyde-3-phosphate-lyase, EC 4.1.2.13
   D-fructose-1-phosphate ⇌ Glycerone-phosphate + D-Glyceraldehyde  (cytosol)
   Genes: peg.1456
Subsystem: Fructose and mannose metabolism

1. L-Isoleucine:2-oxoglutarate aminotransferase, EC 2.6.1.42
   2-Oxoglutarate + L-Isoleucine ⇌ L-Glutamate + 3MOP  (cytosol)
   Genes: peg.683
2. Propanoyl-CoA:acetyl-CoA C-acyltransferase, EC 2.3.1.16
   Acetyl-CoA + Propionyl-CoA ⇌ CoA + 2-Methylacetoacetyl-CoA  (cytosol)
   Genes: (peg.102) or (peg.1261) or (peg.376)
Subsystem: Isoleucine degradation

1. UDP-N-acetylmuramoyl-L-alanyl-D-glutamate:meso-2,6-, EC 6.3.2.13
   ATP + meso-2,6-Diaminopimelate + UDP-N-acetylmuramoyl-L-alanyl-D-glutamate → ADP + Phosphate + H+ + UDP-N-acetylmuramoyl-L-alanyl-D-gamma-glutamyl-meso-2-6-diaminopimelate  (cytosol)
   Genes: peg.284
Subsystem: Methicillin resistance in Staphylococci

1. ATP:riboflavin 5'-phosphotransferase, EC 2.7.1.26
   ATP + Riboflavin ⇌ ADP + FMN  (cytosol)
   Genes: peg.961
2. ATP:FMN adenylyltransferase, EC 2.7.7.2
   ATP + FMN → PPi + FAD  (cytosol)
   Genes: peg.961
Subsystem: Riboflavin, FMN and FAD metabolism

1. D-Ribose-5-phosphate ketol-isomerase, EC 5.3.1.6
   ribose-5-phosphate ⇌ D-Ribulose5-phosphate  (cytosol)
   Genes: peg.665
Subsystem: D-ribose utilization

1. Dimethylallyl-diphosphate:isopentenyl-diphosphate, EC 2.5.1.10
   Isopentenyldiphosphate + DMAPP → PPi + Geranyldiphosphate  (cytosol)
   Genes: peg.1153
2. Geranyl-diphosphate:isopentenyl-diphosphate geranyltrans-transferase, EC 2.5.1.10
   Isopentenyldiphosphate + Geranyldiphosphate → PPi + Farnesyldiphosphate  (cytosol)
   Genes: peg.1153
Subsystem: Carotenoids

1. (R)-Lactate:NAD+ oxidoreductase, EC 1.1.1.28
   NAD + D-Lactate ⇌ NADH + Pyruvate + H+  (cytosol)
   Genes: peg.893
2. (S)-Lactate:NAD+ oxidoreductase, EC 1.1.1.27
   NAD + L-Lactate ⇌ NADH + Pyruvate + H+  (cytosol)
   Genes: peg.879
Subsystem: Fermentations: Lactate

1. ATP:lipoate adenylyltransferase, EC 2.7.7.63
   ATP + H+ + Lipoate ⇌ PPi + Lipoyl-AMP  (cytosol)
   Genes: (peg.781) or (peg.929) or (peg.935)
Subsystem: Lipoic acid metabolism

1. ATP synthase (four protons for one ATP), EC 3.6.3.14, 7.1.2.2
   ADP [cytosol] + Phosphate [cytosol] + 4 H+ [extracellular] ⇌ H2O [cytosol] + ATP [cytosol] + 3 H+ [cytosol]
   Genes: peg.553 and peg.554 and peg.555 and peg.556 and peg.557 and peg.558 and peg.559 and peg.560
Subsystem: ATP biosynthesis

1. ATP:Sedoheptulose 7-phosphate 1-phosphotransferase, EC 2.7.1.11
   ATP + Sedoheptulose7-phosphate ⇌ ADP + Sedoheptulose 1,7-bisphosphate  (cytosol)
   Genes: peg.987
Subsystem: sedoheptulose bisphosphate bypass

1. ATP:N-acyl-D-mannosamine 6-phosphotransferase, EC 2.7.1.60
   ATP + N-Acetyl-D-mannosamine ⇌ ADP + N-Acetylmannosamine 6-phosphate  (cytosol)
   Genes: (peg.1232) or (peg.189)
Subsystem: CMP-N-acetylneuraminate Biosynthesis

1. ATP:D-tagatose-6-phosphate 1-phosphotransferase, EC 2.7.1.144
   ATP + D-Tagatose 6-phosphate ⇌ ADP + D-Tagatose 1,6-biphosphate  (cytosol)
   Genes: (peg.1480) or (peg.1759) or (peg.638) or (peg.987)
Subsystem: D-Tagatose and Galactitol Utilization

1. dUTP nucleotidohydrolase, EC 3.6.1.23
   H2O + dUTP → PPi + dUMP  (cytosol)
   Genes: peg.171
Subsystem: Nudix proteins (nucleoside triphosphate hydrolases)

1. fatty-acid--CoA ligase (octadecanoate), EC 6.2.1.3
   ATP + CoA + H+ + ocdca → PPi + AMP + strcoa  (cytosol)
   Genes: peg.377
2. fatty-acid--CoA ligase (tetradecanoate), EC 6.2.1.3
   ATP + CoA + H+ + Myristic acid → PPi + AMP + Myristoyl-CoA  (cytosol)
   Genes: peg.377
Subsystem: long-chain fatty acid activation

1. ATP:D-fructose-1-phosphate 6-phosphotransferase, EC 2.7.1.56
   ATP + D-fructose-1-phosphate ⇌ ADP + D-fructose-1,6-bisphosphate  (cytosol)
   Genes: (peg.1480) or (peg.1759) or (peg.638)
Subsystem: Fructose utilization

1. D-Mannose-6-phosphate ketol-isomerase, EC 5.3.1.8
   D-mannose-6-phosphate ⇌ D-fructose-6-phosphate  (cytosol)
   Genes: peg.1393
Subsystem: Mannose Metabolism

1. ATP:acetate phosphotransferase, EC 2.7.2.1
   ATP + H+ + Propionate ⇌ ADP + Propionyl phosphate  (cytosol)
   Genes: peg.83
2. Acetyl-CoA:formate C-acetyltransferase, EC 2.3.1.54
   CoA + 2-Oxobutyrate ⇌ Formate + Propionyl-CoA  (cytosol)
   Genes: (peg.1423) or (peg.1570)
Subsystem: Threonine anaerobic catabolism gene cluster

1. (R)-3-Hydroxybutanoate:NAD+ oxidoreductase, EC 1.1.1.30
   NAD + (R)-3-Hydroxybutanoate ⇌ NADH + H+ + Acetoacetate  (cytosol)
   Genes: peg.1264
2. Succinyl-CoA:3-oxo-acid CoA-transferase, EC 2.8.3.5
   Succinyl-CoA + Acetoacetate ⇌ Succinate + Acetoacetyl-CoA  (cytosol)
   Genes: peg.1262 and peg.1263
Subsystem: Synthesis and degradation of ketone bodies

1. S-aminomethyldihydrolipoylprotein:(6S)-tetrahydrofolate, EC 2.1.2.10
   Tetrahydrofolate + S-Aminomethyldihydrolipoylprotein → NH3 + 5-10-Methylenetetrahydrofolate + Dihydrolipolprotein  (cytosol)
   Genes: peg.932
2. dihydrolipoylprotein:NAD+ oxidoreductase, EC 1.8.1.4
   NAD + Dihydrolipolprotein ⇌ NADH + H+ + Lipoylprotein  (cytosol)
   Genes: peg.932
Subsystem: Glycine, serine and threonine metabolism

1. 5-Formiminotetrahydrofolate ammonia-lyase (cyclizing), EC 4.3.1.4
   2 H+ + 5-Formiminotetrahydrofolate ⇌ NH3 + 5-10-Methenyltetrahydrofolate  (cytosol)
   Genes: peg.1593
Subsystem: One-carbon metabolism by tetrahydropterines

1. Citrate oxaloacetate-lyase ((pro-3S)-CH2COO- -->acetate), EC 4.1.3.6
   Citrate ⇌ Acetate + Oxaloacetate  (cytosol)
   Genes: peg.908 and peg.909
Subsystem: TCA Cycle

1. myo-Inositol 1-phosphate phosphahydrolase, EC 3.1.3.25
   H2O + Inositol 1-phosphate → Phosphate + H+ + L-Inositol  (cytosol)
   Genes: peg.958
Subsystem: Di-Inositol-Phosphate biosynthesis

1. Methylthioadenosine methylthioribohydrolase, EC 3.2.2.9
   H2O + 5-Methylthioadenosine ⇌ Adenine + 5-Methylthio-D-ribose  (cytosol)
   Genes: peg.321
Subsystem: Polyamine Metabolism

1. (R)-S-Lactoylglutathione methylglyoxal-lyase (isomerizing), EC 4.4.1.5
   (R)-S-Lactoylglutathione ⇌ GSH + 2-Oxopropanal  (cytosol)
   Genes: peg.366
2. S-(2-Hydroxyacyl)glutathione hydrolase, EC 3.1.2.6
   H2O + (R)-S-Lactoylglutathione → GSH + H+ + D-Lactate  (cytosol)
   Genes: peg.467
Subsystem: Methylglyoxal Metabolism

1. Superoxide:superoxide oxidoreductase, EC 1.15.1.1
   2 O2- → O2 + H2O2  (cytosol)
   Genes: peg.1077
Subsystem: superoxide radicals degradation

1. L-Arginine iminohydrolase, EC 3.5.3.6
   H2O + L-Arginine → NH3 + Citrulline  (cytosol)
   Genes: peg.1195
Subsystem: Arginine and Ornithine Degradation

1. L-Leucine:2-oxoglutarate aminotransferase, EC 2.6.1.6
   2-Oxoglutarate + L-Leucine ⇌ L-Glutamate + 4MOP  (cytosol)
   Genes: peg.683
Subsystem: Leucine Degradation and HMG-CoA Metabolism

1. ATP:(R)-glycerate 3-phosphotransferase, EC 2.7.1.31
   ATP + Glycerate ⇌ ADP + 3-Phosphoglycerate  (cytosol)
   Genes: peg.1467
2. Glycerol:NAD+ oxidoreductase, EC 1.1.1.2
   NAD + Glycerol ⇌ NADH + H+ + D-Glyceraldehyde  (cytosol)
   Genes: peg.1779 and peg.34
Subsystem: Glycerolipid and Glycerophospholipid Metabolism in Bacteria

1. Acetyl-CoA:formate C-acetyltransferase, EC 2.3.1.54
   Acetyl-CoA + Formate ⇌ CoA + Pyruvate  (cytosol)
   Genes: (peg.1423) or (peg.1570 and peg.1576) or (peg.277)
Subsystem: Butanol Biosynthesis

1. glutathione:NADP+ oxidoreductase, EC 1.8.1.7
   NADP + 2 GSH ⇌ NADPH + H+ + Oxidized glutathione  (cytosol)
   Genes: peg.605
2. membrane alanyl aminopeptidase, EC 3.4.11.2
   H2O + Cys-Gly ⇌ Glycine + L-Cysteine  (cytosol)
   Genes: (peg.1038) or (peg.1403)
Subsystem: Glutathione metabolism

1. Carbamoyl-phosphate:L-ornithine carbamoyltransferase, EC 2.1.3.3
   Ornithine + Carbamoylphosphate → Phosphate + 2 H+ + Citrulline  (cytosol)
   Genes: peg.1193
Subsystem: Arginine Biosynthesis

1. UDP-N-acetylglucosamine:undecaprenylphosphate N-acetylglucosamine -1-phosphate transferase, EC 2.7.8.33
   UDP-N-acetylglucosamine + Undecaprenylphosphate ⇌ UMP + Undecaprenyl diphospho N-acetyl-glucosamine  (cytosol)
   Genes: peg.210
Subsystem: enterobacterial common antigen biosynthesis

1. rxn03397, EC 2.1.1.-
   S-Adenosyl-L-methionine + 2-Octaprenyl-6-methoxy-1,4-benzoquinone → S-Adenosyl-homocysteine + H+ + 2-Octaprenyl-3-methyl-6-methoxy-1,4-benzoquinone  (cytosol)
   Genes: peg.1222
Subsystem: Ubiquinone Biosynthesis

1. alpha,alpha-Trehalose-6-phosphate phosphoglucohydrolase, EC 3.2.1.93
   H2O + Trehalose 6-phosphate ⇌ D-Glucose + D-glucose-6-phosphate  (cytosol)
   Genes: peg.1603
Subsystem: Trehalose Uptake and Utilization

1. (S)-2-Methyl-3-oxopropanoyl-CoA carboxy-lyase, EC 4.1.1.41, 4.1.1.94, 7.2.4.3
   H+ + D-methylmalonyl-CoA → CO2 + Propionyl-CoA  (cytosol)
   Genes: peg.900
Subsystem: Propionyl-CoA to Succinyl-CoA Module

1. glycerol transport in/out via diffusion reversible
   Glycerol [cytosol] ⇌ Glycerol [extracellular]
   Genes: peg.1294
Subsystem: glycerol degradation I

1. GGTT, EC 2.5.1.81
   Isopentenyldiphosphate + Geranylgeranyl diphosphate → PPi + pendp  (cytosol)
   Genes: peg.1153
Subsystem: ophiobolin F biosynthesis

1. N-Acetyl-D-glucosamine-6-phosphate amidohydrolase, EC 3.5.1.25
   H2O + N-Acetyl-D-glucosamine 6-phosphate ⇌ Acetate + D-Glucosamine phosphate  (cytosol)
   Genes: peg.1303
Subsystem: Chitin and N-acetylglucosamine utilization

1. ATP:D-fructose-6-phosphate 1-phosphotransferase, EC 2.7.1.11
   ATP + D-fructose-6-phosphate ⇌ ADP + D-fructose-1,6-bisphosphate  (cytosol)
   Genes: peg.987
Subsystem: Hexitol degradation

1. Sedoheptulose 1,7-bisphosphate D-glyceraldehyde-3-phosphate-lyase, EC 4.1.2.13
   Sedoheptulose 1,7-bisphosphate ⇌ Glycerone-phosphate + D-Erythrose4-phosphate  (cytosol)
   Genes: peg.1456
Subsystem: Calvin-Benson cycle

1. acetyl-CoA:phosphate acetyltransferase, EC 2.3.1.8
   Phosphate + H+ + Propionyl-CoA ⇌ CoA + Propionyl phosphate  (cytosol)
   Genes: peg.859
Subsystem: Propanediol utilization

1. rxn04674, EC 2.1.1.-
   S-Adenosyl-L-methionine + Demethylphylloquinone → S-Adenosyl-homocysteine + H+ + Vitamin K1  (cytosol)
   Genes: peg.1222
Subsystem: Menaquinone and Phylloquinone Biosynthesis

1. UDP-N-acetylmuramate:L-alanine ligase (ADP-forming), EC 6.3.2.8
   ATP + L-Alanine + UDP-MurNAc → ADP + Phosphate + H+ + UDP-N-acetylmuramoyl-L-alanine  (cytosol)
   Genes: peg.252
2. UDP-N-acetylmuramoyl-L-alanine:D-glutamate ligase(ADP-forming), EC 6.3.2.9
   ATP + D-Glutamate + UDP-N-acetylmuramoyl-L-alanine → ADP + Phosphate + H+ + UDP-N-acetylmuramoyl-L-alanyl-D-glutamate  (cytosol)
   Genes: peg.1175
Subsystem: D-Glutamine and D-glutamate metabolism

1. UDPglucose:NAD+ oxidoreductase, EC 1.1.1.22
   H2O + 2 NAD + UDP-glucose ⇌ 2 NADH + 3 H+ + UDPglucuronate  (cytosol)
   Genes: (peg.1685) or (peg.392)
Subsystem: Lipid A-Ara4N pathway ( Polymyxin resistance )

1. Uracil hydro-lyase (adding D-ribose 5-phosphate), EC 4.2.1.70
   Uracil + ribose-5-phosphate ⇌ H2O + Pseudouridine 5'-phosphate  (cytosol)
   Genes: (peg.1027 and peg.269 and peg.616) or (peg.1070 and peg.269 and peg.616) or (peg.1465 and peg.962)
Subsystem: tRNA processing

1. 4-oxalocrotonate tautomerase, EC 5.3.2.-
   2-Hydroxymuconate ⇌ 4-Oxalocrotonate  (cytosol)
   Genes: peg.867
Subsystem: Benzoate degradation

1. trans,trans-Farnesyl-diphosphate:isopentenyl-diphosphate, EC 2.5.1.29
   Isopentenyldiphosphate + Farnesyldiphosphate → PPi + Geranylgeranyl diphosphate  (cytosol)
   Genes: peg.1153
Subsystem: Terpenoid backbone biosynthesis

1. Carbonic acid hydro-lyase, EC 4.2.1.1
   H+ + H2CO3 ⇌ H2O + CO2  (cytosol)
   Genes: peg.173
2. carbamate hydro-lyase, EC 4.2.1.104
   2 H+ + Carbamate ⇌ CO2 + NH3  (cytosol)
   Genes: none (spontaneous)
Subsystem: Nitrogen metabolism

1. hexadecanoyl-ACP:[acyl-carrier-protein] transferase, EC 2.3.1.2
   CoA + hexadecanoyl-acp ⇌ Palmitoyl-CoA + ACP  (cytosol)
   Genes: peg.1350
2. Acetyl-CoA:carbon-dioxide ligase (ADP-forming), EC 6.4.1.2
   ATP + Acetyl-CoA + H2CO3 ⇌ ADP + Phosphate + H+ + Malonyl-CoA  (cytosol)
   Genes: (peg.899) or (peg.905)
Subsystem: Fatty acid biosynthesis

1. L-Glutamate:tRNA(Glu) ligase (AMP-forming), EC 6.1.1.24
   ATP + L-Glutamate + H+ + tRNA-Glu → PPi + AMP + L-Glutamyl-tRNA-Glu  (cytosol)
   Genes: peg.175
Subsystem: Glu-tRNA(Gln) transamidation

1. 4-Hydroxy-2-oxoglutarate glyoxylate-lyase, EC 4.1.3.16
   4-Hydroxy-2-oxoglutarate ⇌ Pyruvate + Glyoxalate  (cytosol)
   Genes: peg.461
Subsystem: Glyoxylate bypass

1. Pyrophosphate phosphohydrolase, EC 3.6.1.1
   H2O + PPi → 2 Phosphate + 2 H+  (cytosol)
   Genes: peg.278
Subsystem: (aminomethyl)phosphonate degradation

1. Chorismate pyruvatemutase, EC 5.4.99.5
   Chorismate → Prephenate  (cytosol)
   Genes: peg.1218 and peg.529
Subsystem: Chorismate Synthesis

1. GTP 7,8-8,9-dihydrolase, EC 3.5.4.16
   H2O + GTP → Formate + H+ + 7,8-Dihydroneopterin 3'-triphosphate  (cytosol)
   Genes: peg.831
Subsystem: tRNA modification Archaea Henri

1. Biotin:CoA ligase (AMP-forming), EC 6.2.1.11
   PPi + Biotinyl-5-AMP → ATP + H+ + BIOT  (cytosol)
   Genes: peg.1045
Subsystem: Biotin biosynthesis

1. Acetoin dehydrogenase, EC 2.3.1.190
   NAD + CoA + ACTN ⇌ NADH + Acetyl-CoA + H+ + Acetaldehyde  (cytosol)
   Genes: peg.776 and peg.777 and peg.778 and peg.779
Subsystem: acetoin degradation

1. L-Arabitol:NADP+ 1-oxidoreductase, EC 1.1.1.21
   NADP + L-Lyxitol ⇌ NADPH + H+ + L-Arabinose  (cytosol)
   Genes: peg.1302
Subsystem: Pentose and glucuronate interconversions

1. D-AlanineD-Alanine ligase (ADP-forming), EC 6.3.2.4
   ATP + 2 D-Alanine → ADP + Phosphate + H+ + Ala-Ala  (cytosol)
   Genes: peg.1089
Subsystem: D-Alanine metabolism

1. dihydoorotic acid dehydrogenase (quinone8), EC 1.3.3.1, 1.3.5.2
   S-Dihydroorotate + Ubiquinone-8 → Orotate + Ubiquinol-8  (cytosol)
   Genes: peg.1095
Subsystem: superpathway of histidine, purine, and pyrimidine biosynthesis

1. stearoyl-glycerol-3-phosphate O-acyltransferase, EC 2.3.1.15
   Glycerol-3-phosphate + strcoa → CoA + 1-octadecanoyl-sn-glycerol 3-phosphate  (cytosol)
   Genes: peg.16 and peg.680
Subsystem: superpathway of phospholipid biosynthesis I (bacteria)

1. ATP:2-dehydro-3-deoxy-D-gluconate 6-phosphotransferase, EC 2.7.1.178, 2.7.1.45
   ATP + 2-keto-3-deoxygluconate ⇌ ADP + 2-Keto-3-deoxy-6-phosphogluconate  (cytosol)
   Genes: peg.460
Subsystem: D-Galacturonate Utilization

1. 2-Oxo-4-methyl-3-carboxypentanoate decarboxylation
   H+ + 2-isopropyl-3-oxosuccinate → CO2 + 4MOP  (cytosol)
   Genes: none (spontaneous)
Subsystem: Valine, leucine and isoleucine biosynthesis

1. L-Ornithine:2-oxo-acid aminotransferase, EC 2.6.1.13
   2-Oxoglutarate + Ornithine ⇌ L-Glutamate + L-Glutamate5-semialdehyde  (cytosol)
   Genes: GAPFILLING
2. L-glutamate 5-semialdehyde dehydratase (spontaneous)
   L-Glutamate5-semialdehyde → H2O + H+ + 1-Pyrroline-5-carboxylate  (cytosol)
   Genes: none (spontaneous)
Subsystem: Arginine and proline metabolism

1. rxn05116
   H+ + 2-Amino-3-oxo-4-phosphonooxybutyrate → CO2 + 3-Amino-2-oxopropyl phosphate  (cytosol)
   Genes: none (spontaneous)
2. rxn05144
   L-Glutamine + Glyceraldehyde3-phosphate + D-Ribulose5-phosphate → 3 H2O + Phosphate + Pyridoxal phosphate + L-Glutamate + 2 H+  (cytosol)
   Genes: GAPFILLING
Subsystem: Vitamin B6 metabolism

1. L-2-amino-3-oxobutanoate decarboxylation (spontaneous)
   H+ + L-2-Amino-acetoacetate → CO2 + Aminoacetone  (cytosol)
   Genes: none (spontaneous)
Subsystem: aminopropanol phosphate biosynthesis II

1. 2-Aminoadipate 6-semialdehyde, EC 1.4.1.18
   2-Aminoadipate 6-semialdehyde → H2O + H+ + delta1-Piperideine-6-L-carboxylate  (cytosol)
   Genes: none (spontaneous)
Subsystem: Tropane, piperidine and pyridine alkaloid biosynthesis

1. 6-Amino-2-oxohexanoate cyclation
   2-Oxo-6-aminocaproate → H2O + H+ + delta1-Piperideine-2-carboxylate  (cytosol)
   Genes: none (spontaneous)
Subsystem: Lysine degradation

1. UDP-N-acetyl-D-mannosamine:N-acetyl-beta-D-, EC 2.4.1.187
   UDP-N-acetyl-D-mannosamine + Undecaprenyl diphospho N-acetyl-glucosamine ⇌ UDP + N-Acetyl-beta-D-mannosaminyl-1,4-N-acetyl-D- glucosaminyldiphosphoundecaprenol  (cytosol)
   Genes: INITIALGAPFILLING
Subsystem: poly(ribitol phosphate) wall teichoic acid biosynthesis I (B. subtilis)

1. 1,4-dihydroxy-2-naphthoate octaprenyltransferase, EC 2.5.1.74
   H+ + 1-4-Dihydroxy-2-naphthoate + Farnesylfarnesylgeraniol → CO2 + PPi + 2-Demethylmenaquinol 8  (cytosol)
   Genes: INITIALGAPFILLING
Subsystem: superpathway of chorismate metabolism

1. glycolaldehyde:NAD+ oxidoreductase, EC 1.2.1.21
   H2O + NAD + Glycolaldehyde ⇌ NADH + 2 H+ + Glycolate  (cytosol)
   Genes: GAPFILLING
2. Glycolate:NADP+ oxidoreductase, EC 1.1.1.79
   NADP + Glycolate ⇌ NADPH + Glyoxalate + H+  (cytosol)
   Genes: GAPFILLING
Subsystem: Glyoxylate and dicarboxylate metabolism

1. L-Aspartate 1-carboxy-lyase, EC 4.1.1.15
   L-Aspartate + H+ → CO2 + beta-Alanine  (cytosol)
   Genes: GAPFILLING
2. (R)-Pantoate:beta-alanine ligase (AMP-forming), EC 6.3.2.1
   ATP + beta-Alanine + Pantoate → PPi + AMP + PAN  (cytosol)
   Genes: GAPFILLING
Subsystem: beta-Alanine metabolism

1. CTP:sn-glycerol-3-phosphate cytidylyltransferase, EC 2.7.7.39
   CTP + Glycerol-3-phosphate ⇌ PPi + CDPglycerol  (cytosol)
   Genes: GAPFILLING
Subsystem: Glycerophospholipid metabolism

1. 5,10-Methylenetetrahydrofolate:3-methyl-2-oxobutanoate, EC 2.1.2.11
   H2O + 3-Methyl-2-oxobutanoate + 5-10-Methylenetetrahydrofolate ⇌ Tetrahydrofolate + 2-Dehydropantoate  (cytosol)
   Genes: GAPFILLING
2. [Acyl-carrier-protein] 4'-pantetheine-phosphohydrolase, EC 3.1.4.14
   H2O + ACP ⇌ Phosphopantetheine + apo-ACP  (cytosol)
   Genes: GAPFILLING
Subsystem: Pantothenate and CoA biosynthesis

1. 2-Amino-4-hydroxy-6-(erythro-1,2,3-trihydroxypropyl), EC 3.1.3.1
   3 H2O + 7,8-Dihydroneopterin 3'-triphosphate → 3 Phosphate + 3 H+ + Dihydroneopterin  (cytosol)
   Genes: GAPFILLING
Subsystem: Folate biosynthesis

1. 5-methyltetrahydrofolate:NAD+ oxidoreductase, EC 1.5.1.20
   NAD + 5-Methyltetrahydrofolate ⇌ NADH + H+ + 5-10-Methylenetetrahydrofolate  (cytosol)
   Genes: GAPFILLING
Subsystem: One carbon pool by folate

1. Phosphoenolpyruvate:glycerone phosphotransferase, EC 2.7.1.121
   Phosphoenolpyruvate + Glycerone ⇌ Pyruvate + Glycerone-phosphate  (cytosol)
   Genes: peg.1056 and peg.1055
Subsystem: glycerol degradation V